One subsystem of 221027.38 (emmamglass/ProbioticsAndWomensHealth), a genome-scale metabolic model of Treponema putidum: 4 reactions and 5 genes.
The model file names no subsystems; reactions are grouped by the subsystem or pathway that their identifiers have in BiGG, VMH, KEGG or MetaCyc, so a group may be only a fragment of its pathway.
The model names genes by KEGG entries, such as bhm:D558_0941. These are probably homologs, not this organism's own genes.

reaction | equation | compartment | EC | gene rule | PMID
(S)-2-Hydroxy-2-Phenylacetate:Acceptor 2-Oxidoreductase | (S)-Mandelate + FMN <=> Benzoylformate + FMNH2 | cytosol | 1.1.99.31 | bhm:D558_0941 | -
vanillin:NAD oxidoreductase | Vanillin + H2O + NAD <=> Vanillate + NADH + 2 H+ | cytosol | 1.2.1.67 | phr:C6569_00880 | -
Benzoyl phosphate phosphohydrolase | Benzoyl phosphate + H2O => Phosphate + H+ + Benzoate | cytosol | 3.6.1.7 | tpk:JO40_02165 | -
Acylamide aminohydrolase | Benzamide + H2O => NH3 + Benzoate | cytosol | 3.5.1.4 | lagg:B0E33_10030 or vei:Veis_0353 | -

Genes: bhm:D558_0941, phr:C6569_00880, tpk:JO40_02165, lagg:B0E33_10030, vei:Veis_0353

Subsystem: Aminobenzoate degradation